Biosynthesis of cofactors - Lysinibacter sp. HNR
KEGG pathway lyh01240
Organism: Lysinibacter sp. HNR (Prokaryotes > Bacteria > Actinomycetota > Lysinibacter)
Derived from the reference map by orthology, which does not show that the pathway is active here.
Only part of this genome's gene assignments is listed here.
Class: Pathway map

Tetrahydrofolate biosynthesis, GTP => THF (module M00126, complete in this genome):
Step 1: GTP => Formamidopyrimidine nucleoside triphosphate. GTP + H2O <=> Formamidopyrimidine nucleoside triphosphate (R00428, EC 3.5.4.16). Catalysed by GTP cyclohydrolase IA: folE (FrondiHNR_10165).
Step 2: Formamidopyrimidine nucleoside triphosphate => 2,5-Diaminopyrimidine nucleoside triphosphate. Formamidopyrimidine nucleoside triphosphate + H2O <=> 2,5-Diaminopyrimidine nucleoside triphosphate + Formate (R05046, EC 3.5.4.16). Catalysed by GTP cyclohydrolase IA: folE.
Step 3: 2,5-Diaminopyrimidine nucleoside triphosphate <=> 2,5-Diamino-6-(5'-triphosphoryl-3',4'-trihydroxy-2'-oxopentyl)-amino-4-oxopyrimidine (R05048, EC 3.5.4.16). Catalysed by GTP cyclohydrolase IA: folE.
Step 4: 2,5-Diamino-6-(5'-triphosphoryl-3',4'-trihydroxy-2'-oxopentyl)-amino-4-oxopyrimidine => 7,8-Dihydroneopterin 3'-triphosphate. 7,8-Dihydroneopterin 3'-triphosphate + H2O <=> 2,5-Diamino-6-(5'-triphosphoryl-3',4'-trihydroxy-2'-oxopentyl)-amino-4-oxopyrimidine (R04639, EC 3.5.4.16). Catalysed by GTP cyclohydrolase IA: folE.
Step 5: 7,8-Dihydroneopterin 3'-triphosphate => Dihydroneopterin phosphate. Reaction R04638.
Step 6: Dihydroneopterin phosphate => 7,8-Dihydroneopterin. Reaction R04621.
* Alternative to steps 5-6: 7,8-Dihydroneopterin 3'-triphosphate => 7,8-Dihydroneopterin. 7,8-Dihydroneopterin 3'-triphosphate + 3 H2O <=> 7,8-Dihydroneopterin + 3 Orthophosphate (R04620, EC 3.1.3.1). Catalysed by alkaline phosphatase: phoA (FrondiHNR_04930).
Step 7: 7,8-Dihydroneopterin => 6-(Hydroxymethyl)-7,8-dihydropterin. 7,8-Dihydroneopterin <=> Glycolaldehyde + 6-(Hydroxymethyl)-7,8-dihydropterin (R03504, EC 4.1.2.25). Catalysed by 7,8-dihydroneopterin aldolase/epimerase/oxygenase: folB (FrondiHNR_10155).
Step 8: 6-(Hydroxymethyl)-7,8-dihydropterin => 6-Hydroxymethyl-7,8-dihydropterin diphosphate. ATP + 6-(Hydroxymethyl)-7,8-dihydropterin <=> AMP + 6-Hydroxymethyl-7,8-dihydropterin diphosphate (R03503, EC 2.7.6.3). Catalysed by 2-amino-4-hydroxy-6-hydroxymethyldihydropteridine diphosphokinase: folK (FrondiHNR_10150).
Step 9: From the product of step 7: 6-(Hydroxymethyl)-7,8-dihydropterin => Dihydropteroate. 6-(Hydroxymethyl)-7,8-dihydropterin + 4-Aminobenzoate <=> Dihydropteroate + H2O (R03066, EC 2.5.1.15). Catalysed by dihydropteroate synthase: folP (FrondiHNR_10160).
Step 10: From the product of step 8: 6-Hydroxymethyl-7,8-dihydropterin diphosphate => Dihydropteroate. 6-Hydroxymethyl-7,8-dihydropterin diphosphate + 4-Aminobenzoate <=> Diphosphate + Dihydropteroate (R03067, EC 2.5.1.15). Catalysed by dihydropteroate synthase: folP.
Step 11: Dihydropteroate => Dihydrofolate. ATP + Dihydropteroate + L-Glutamate <=> ADP + Orthophosphate + Dihydrofolate (R02237, EC 6.3.2.12, 6.3.2.17). Catalysed by dihydrofolate synthase / folylpolyglutamate synthase: FrondiHNR_07215.
Step 12: Dihydrofolate <=> Tetrahydrofolate. Tetrahydrofolate + NAD+ <=> Dihydrofolate + NADH + H+ (R00936, EC 1.5.1.3). Catalysed by dihydrofolate reductase: FrondiHNR_01940. Alternatively: Tetrahydrofolate + NADP+ <=> Dihydrofolate + NADPH + H+ (R00939, EC 1.5.1.3). Catalysed by dihydrofolate reductase: FrondiHNR_01940.

Pyrimidine ribonucleotide biosynthesis, UMP => UDP/UTP,CDP/CTP (module M00052, complete in this genome):
Step 1: UMP <=> UDP. ATP + UMP <=> ADP + UDP (R00158, EC 2.7.4.22). Catalysed by uridylate kinase: pyrH (FrondiHNR_05825).
Step 2: UDP <=> UTP. ATP + UDP <=> ADP + UTP (R00156, EC 2.7.4.6). Catalysed by nucleoside-diphosphate kinase: ndk (FrondiHNR_07205).
Step 3: UTP => CTP. ATP + UTP + Ammonia <=> ADP + Orthophosphate + CTP (R00571, EC 6.3.4.2). Catalysed by CTP synthase: FrondiHNR_08985. Alternatively: ATP + UTP + L-Glutamine + H2O <=> ADP + Orthophosphate + CTP + L-Glutamate (R00573, EC 6.3.4.2). Catalysed by CTP synthase: FrondiHNR_08985.
Step 4: CTP <=> CDP. ATP + CDP <=> ADP + CTP (R00570, EC 2.7.4.6). Catalysed by nucleoside-diphosphate kinase: ndk.

Coenzyme A biosynthesis, pantothenate => CoA (module M00120, complete in this genome):
Step 1: Pantothenate => D-4'-Phosphopantothenate. ATP + Pantothenate <=> ADP + D-4'-Phosphopantothenate (R03018, EC 2.7.1.33). Catalysed by type I pantothenate kinase: coaA (FrondiHNR_09595).
Step 2: D-4'-Phosphopantothenate => (R)-4'-Phosphopantothenoyl-L-cysteine. CTP + D-4'-Phosphopantothenate + L-Cysteine <=> CMP + Diphosphate + (R)-4'-Phosphopantothenoyl-L-cysteine (R04231, EC 6.3.2.5). Catalysed by phosphopantothenoylcysteine decarboxylase / phosphopantothenate---cysteine ligase: FrondiHNR_00355.
Step 3: (R)-4'-Phosphopantothenoyl-L-cysteine => Pantetheine 4'-phosphate. (R)-4'-Phosphopantothenoyl-L-cysteine <=> Pantetheine 4'-phosphate + CO2 (R03269, EC 4.1.1.36). Catalysed by phosphopantothenoylcysteine decarboxylase / phosphopantothenate---cysteine ligase: FrondiHNR_00355.
Step 4: Pantetheine 4'-phosphate => Dephospho-CoA. ATP + Pantetheine 4'-phosphate <=> Diphosphate + Dephospho-CoA (R03035, EC 2.7.7.3). Catalysed by pantetheine-phosphate adenylyltransferase: coaD (FrondiHNR_05695).
Step 5: Dephospho-CoA => CoA. ATP + Dephospho-CoA <=> ADP + CoA (R00130, EC 2.7.1.24). Catalysed by dephospho-CoA kinase: coaE (FrondiHNR_06665).

Adenine ribonucleotide biosynthesis, IMP => ADP,ATP (module M00049, complete in this genome):
Step 1: IMP => N6-(1,2-Dicarboxyethyl)-AMP. GTP + IMP + L-Aspartate <=> GDP + Orthophosphate + N6-(1,2-Dicarboxyethyl)-AMP (R01135, EC 6.3.4.4). Catalysed by adenylosuccinate synthase: FrondiHNR_12085.
Step 2: N6-(1,2-Dicarboxyethyl)-AMP => AMP. N6-(1,2-Dicarboxyethyl)-AMP <=> Fumarate + AMP (R01083, EC 4.3.2.2). Catalysed by adenylosuccinate lyase: purB (FrondiHNR_12905).
Step 3: AMP => ADP. ATP + AMP <=> 2 ADP (R00127, EC 2.7.4.3). Catalysed by adenylate kinase: FrondiHNR_09725.
Step 4: ADP => ATP. ATP + NDP <=> ADP + Nucleoside triphosphate (R00331, EC 2.7.4.6). Catalysed by nucleoside-diphosphate kinase: ndk.

Lipoic acid biosynthesis, plants and bacteria, octanoyl-ACP => dihydrolipoyl-E2/H (module M00881, complete in this genome):
Step 1: Octanoyl-[acp] => [Lipoyl-carrier protein E2]-N6-octanoyl-L-lysine. Octanoyl-[acp] + Lipoyl-carrier protein E2 <=> [Lipoyl-carrier protein E2]-N6-octanoyl-L-lysine + Acyl-carrier protein (R12427, EC 2.3.1.181). Catalysed by lipoyl(octanoyl) transferase: lipB (FrondiHNR_05745).
Step 2: [Lipoyl-carrier protein E2]-N6-octanoyl-L-lysine => Enzyme N6-(dihydrolipoyl)lysine. [Lipoyl-carrier protein E2]-N6-octanoyl-L-lysine + [Fe-S] cluster scaffold protein carrying a [4Fe-4S]2+ cluster + 2 S-Adenosyl-L-methionine + 2 Reduced [2Fe-2S] ferredoxin + 8 H+ <=> Enzyme N6-(dihydrolipoyl)lysine + [Fe-S] cluster scaffold protein + 2 Hydrogen sulfide + 4 Fe2+ + 2 L-Methionine + 2 5'-Deoxyadenosine + 2 Oxidized [2Fe-2S] ferredoxin (R12423, EC 2.8.1.8). Catalysed by lipoyl synthase: lipA (FrondiHNR_05740).
Step 3: From the substrate of step 1: Octanoyl-[acp] => [Glycine cleavage system H]-N6-octanoyl-L-lysine. Octanoyl-[acp] + Glycine cleavage system H <=> [Glycine cleavage system H]-N6-octanoyl-L-lysine + Acyl-carrier protein (R12428, EC 2.3.1.181). Catalysed by lipoyl(octanoyl) transferase: lipB.
Step 4: [Glycine cleavage system H]-N6-octanoyl-L-lysine => Dihydrolipoylprotein. [Glycine cleavage system H]-N6-octanoyl-L-lysine + [Fe-S] cluster scaffold protein carrying a [4Fe-4S]2+ cluster + 2 S-Adenosyl-L-methionine + 2 Reduced [2Fe-2S] ferredoxin + 8 H+ <=> Dihydrolipoylprotein + [Fe-S] cluster scaffold protein + 2 Hydrogen sulfide + 4 Fe2+ + 2 L-Methionine + 2 5'-Deoxyadenosine + 2 Oxidized [2Fe-2S] ferredoxin (R12424, EC 2.8.1.8). Catalysed by lipoyl synthase: lipA.

Heme biosynthesis, plants and bacteria, glutamate => heme (module M00121, partly present):
Step 1: L-Glutamate => L-Glutamyl-tRNA(Glu). tRNA(Glu) + L-Glutamate + ATP <=> L-Glutamyl-tRNA(Glu) + Diphosphate + AMP (R05578, EC 6.1.1.17). Catalysed by glutamyl-tRNA synthetase: gltX (FrondiHNR_02820).
Step 2: L-Glutamyl-tRNA(Glu) => (S)-4-Amino-5-oxopentanoate. L-Glutamyl-tRNA(Glu) + NADPH + H+ <=> (S)-4-Amino-5-oxopentanoate + tRNA(Glu) + NADP+ (R04109, EC 1.2.1.70). Catalysed by glutamyl-tRNA reductase: FrondiHNR_02640.
Step 3: (S)-4-Amino-5-oxopentanoate => 5-Aminolevulinate. 5-Aminolevulinate <=> (S)-4-Amino-5-oxopentanoate (R02272, EC 5.4.3.8). Catalysed by glutamate-1-semialdehyde 2,1-aminomutase: hemL (FrondiHNR_02560).
Step 4: 5-Aminolevulinate => Porphobilinogen. 2 5-Aminolevulinate <=> Porphobilinogen + 2 H2O (R00036, EC 4.2.1.24). Catalysed by porphobilinogen synthase: hemB (FrondiHNR_02565).
Step 5: Porphobilinogen => Hydroxymethylbilane. 4 Porphobilinogen + H2O <=> Hydroxymethylbilane + 4 Ammonia (R00084, EC 2.5.1.61). Catalysed by hydroxymethylbilane synthase: hemC (FrondiHNR_02615).
Step 6: Hydroxymethylbilane => Uroporphyrinogen III. Hydroxymethylbilane <=> Uroporphyrinogen III + H2O (R03165, EC 4.2.1.75). Catalysed by uroporphyrinogen-III synthase: FrondiHNR_02610.
Step 7: Uroporphyrinogen III => Coproporphyrinogen III. Uroporphyrinogen III <=> Coproporphyrinogen III + 4 CO2 (R03197, EC 4.1.1.37). Catalysed by uroporphyrinogen decarboxylase: hemE (FrondiHNR_02635).
Step 8: Coproporphyrinogen III => Protoporphyrinogen IX. Reaction R03220 or R06895.
Step 9: Protoporphyrinogen IX => Protoporphyrin. Protoporphyrinogen IX + 3 Oxygen <=> Protoporphyrin + 3 Hydrogen peroxide (R03222, EC 1.3.3.4). Catalysed by protoporphyrinogen/coproporphyrinogen III oxidase: FrondiHNR_02630.
Step 10: Protoporphyrin => Heme. Protoporphyrin + Fe2+ <=> Heme + 2 H+ (R00310, EC 4.98.1.1). Catalysed by protoporphyrin/coproporphyrin ferrochelatase: FrondiHNR_02620.

Riboflavin biosynthesis, plants and bacteria, GTP => riboflavin/FMN/FAD (module M00125, partly present):
Step 1: GTP => 2,5-Diamino-6-(5-phospho-D-ribosylamino)pyrimidin-4(3H)-one. GTP + 4 H2O <=> Formate + 2,5-Diamino-6-(5-phospho-D-ribosylamino)pyrimidin-4(3H)-one + 2 Orthophosphate (R00425, EC 3.5.4.25). Catalysed by 3,4-dihydroxy 2-butanone 4-phosphate synthase / GTP cyclohydrolase II: ribB (FrondiHNR_11495).
Step 2: 2,5-Diamino-6-(5-phospho-D-ribosylamino)pyrimidin-4(3H)-one => 5-Amino-6-(5'-phosphoribosylamino)uracil. 2,5-Diamino-6-(5-phospho-D-ribosylamino)pyrimidin-4(3H)-one + H2O <=> 5-Amino-6-(5'-phosphoribosylamino)uracil + Ammonia (R03459, EC 3.5.4.26). Catalysed by diaminohydroxyphosphoribosylaminopyrimidine deaminase / 5-amino-6-(5-phosphoribosylamino)uracil reductase: ribD (FrondiHNR_11485).
Step 3: 5-Amino-6-(5'-phosphoribosylamino)uracil => 5-Amino-6-(5'-phospho-D-ribitylamino)uracil. 5-Amino-6-(5'-phospho-D-ribitylamino)uracil + NADP+ <=> 5-Amino-6-(5'-phosphoribosylamino)uracil + NADPH + H+ (R03458, EC 1.1.1.193). Catalysed by diaminohydroxyphosphoribosylaminopyrimidine deaminase / 5-amino-6-(5-phosphoribosylamino)uracil reductase: ribD.
Step 4: 5-Amino-6-(5'-phospho-D-ribitylamino)uracil => 5-Amino-6-(1-D-ribitylamino)uracil. Reaction R07280.
Step 5: New starting compound: D-Ribulose 5-phosphate => L-3,4-Dihydroxybutan-2-one 4-phosphate. D-Ribulose 5-phosphate <=> L-3,4-Dihydroxybutan-2-one 4-phosphate + Formate (R07281, EC 4.1.99.12). Catalysed by 3,4-dihydroxy 2-butanone 4-phosphate synthase / GTP cyclohydrolase II: ribB.
Step 6: 5-Amino-6-(1-D-ribitylamino)uracil + L-3,4-Dihydroxybutan-2-one 4-phosphate => 6,7-Dimethyl-8-(D-ribityl)lumazine. 5-Amino-6-(1-D-ribitylamino)uracil + L-3,4-Dihydroxybutan-2-one 4-phosphate <=> 6,7-Dimethyl-8-(D-ribityl)lumazine + 2 H2O + Orthophosphate (R04457, EC 2.5.1.78). Catalysed by 6,7-dimethyl-8-ribityllumazine synthase: ribH (FrondiHNR_11500).
Step 7: 6,7-Dimethyl-8-(D-ribityl)lumazine => Riboflavin. 2 6,7-Dimethyl-8-(D-ribityl)lumazine <=> Riboflavin + 5-Amino-6-(1-D-ribitylamino)uracil (R00066, EC 2.5.1.9). Catalysed by riboflavin synthase: FrondiHNR_11490.
Step 8: Riboflavin => FMN. ATP + Riboflavin <=> ADP + FMN (R00549, EC 2.7.1.26). Catalysed by riboflavin kinase / FMN adenylyltransferase: FrondiHNR_09510.
Step 9: FMN => FAD. ATP + FMN <=> Diphosphate + FAD (R00161, EC 2.7.7.2). Catalysed by riboflavin kinase / FMN adenylyltransferase: FrondiHNR_09510.

Heme biosynthesis, bacteria, glutamyl-tRNA => coproporphyrin III => heme (module M00926, partly present):
Step 1: L-Glutamyl-tRNA(Glu) => (S)-4-Amino-5-oxopentanoate. Reaction R04109 (FrondiHNR_02640), as in step 2 of module M00121.
Step 2: (S)-4-Amino-5-oxopentanoate => 5-Aminolevulinate. Reaction R02272 (hemL), as in step 3 of module M00121.
Step 3: 5-Aminolevulinate => Porphobilinogen. Reaction R00036 (hemB), as in step 4 of module M00121.
Step 4: Porphobilinogen => Hydroxymethylbilane. Reaction R00084 (hemC), as in step 5 of module M00121.
Step 5: Hydroxymethylbilane => Uroporphyrinogen III. Reaction R03165 (FrondiHNR_02610), as in step 6 of module M00121.
Step 6: Uroporphyrinogen III => Coproporphyrinogen III. Reaction R03197 (hemE), as in step 7 of module M00121.
Step 7: Coproporphyrinogen III => Coproporphyrin III. Coproporphyrinogen III + 3 Oxygen <=> Coproporphyrin III + 3 Hydrogen peroxide (R04178, EC 1.3.3.15). Catalysed by protoporphyrinogen/coproporphyrinogen III oxidase: FrondiHNR_02630.
Step 8: Coproporphyrin III => Fe-coproporphyrin III. Fe-coproporphyrin III + 2 H+ <=> Coproporphyrin III + Fe2+ (R11329, EC 4.99.1.9). Catalysed by protoporphyrin/coproporphyrin ferrochelatase: FrondiHNR_02620.
Step 9: Fe-coproporphyrin III => Heme. Reaction R11522.

Menaquinone biosynthesis, chorismate (+ polyprenyl-PP) => menaquinol (module M00116, partly present):
Step 1: Chorismate <=> Isochorismate (R01717, EC 5.4.4.2). Catalysed by menaquinone-specific isochorismate synthase: FrondiHNR_11940.
Step 2: Isochorismate => 2-Succinyl-5-enolpyruvyl-6-hydroxy-3-cyclohexene-1-carboxylate. Isochorismate + 2-Oxoglutarate <=> 2-Succinyl-5-enolpyruvyl-6-hydroxy-3-cyclohexene-1-carboxylate + CO2 (R08165, EC 2.2.1.9). Catalysed by 2-succinyl-5-enolpyruvyl-6-hydroxy-3-cyclohexene-1-carboxylate synthase: menD (FrondiHNR_02510).
Step 3: 2-Succinyl-5-enolpyruvyl-6-hydroxy-3-cyclohexene-1-carboxylate => (1R,6R)-6-Hydroxy-2-succinylcyclohexa-2,4-diene-1-carboxylate. Reaction R08166.
Step 4: (1R,6R)-6-Hydroxy-2-succinylcyclohexa-2,4-diene-1-carboxylate => 2-Succinylbenzoate. 2-Succinylbenzoate + H2O <=> (1R,6R)-6-Hydroxy-2-succinylcyclohexa-2,4-diene-1-carboxylate (R04031, EC 4.2.1.113). Catalysed by o-succinylbenzoate synthase: FrondiHNR_02470.
Step 5: 2-Succinylbenzoate => 2-Succinylbenzoyl-CoA. ATP + 2-Succinylbenzoate + CoA <=> AMP + Diphosphate + 2-Succinylbenzoyl-CoA (R04030, EC 6.2.1.26). Catalysed by o-succinylbenzoate---CoA ligase: FrondiHNR_02490.
Step 6: 2-Succinylbenzoyl-CoA => 1,4-Dihydroxy-2-naphthoyl-CoA. 2-Succinylbenzoyl-CoA <=> 1,4-Dihydroxy-2-naphthoyl-CoA + H2O (R07263, EC 4.1.3.36). Catalysed by naphthoate synthase: FrondiHNR_02475.
Step 7: 1,4-Dihydroxy-2-naphthoyl-CoA => 1,4-Dihydroxy-2-naphthoate. Reaction R07262.
Step 8: 1,4-Dihydroxy-2-naphthoate + all-trans-Polyprenyl diphosphate => Demethylmenaquinol. all-trans-Polyprenyl diphosphate + 1,4-Dihydroxy-2-naphthoate <=> Demethylmenaquinol + Diphosphate + CO2 (R10757, EC 2.5.1.74). Catalysed by 1,4-dihydroxy-2-naphthoate polyprenyltransferase: FrondiHNR_02495.
Step 9: Demethylmenaquinol => Menaquinol. Demethylmenaquinol + S-Adenosyl-L-methionine <=> Menaquinol + S-Adenosyl-L-homocysteine (R09736, EC 2.1.1.163). Catalysed by demethylmenaquinone methyltransferase / 2-methoxy-6-polyprenyl-1,4-benzoquinol methylase: FrondiHNR_11935.

De novo pyrimidine biosynthesis, glutamine (+ PRPP) => UMP (module M00051, partly present):
Step 1: L-Glutamine => Carbamoyl phosphate. 2 ATP + L-Glutamine + HCO3- + H2O <=> 2 ADP + Orthophosphate + L-Glutamate + Carbamoyl phosphate (R00575, EC 6.3.5.5). Catalysed by carbamoyl-phosphate synthase large subunit: carB (FrondiHNR_07250); carbamoyl-phosphate synthase small subunit: carA (FrondiHNR_07255).
Step 2: Carbamoyl phosphate => N-Carbamoyl-L-aspartate. Carbamoyl phosphate + L-Aspartate <=> Orthophosphate + N-Carbamoyl-L-aspartate (R01397, EC 2.1.3.2). Catalysed by aspartate carbamoyltransferase catalytic subunit: FrondiHNR_07270.
Step 3: N-Carbamoyl-L-aspartate => (S)-Dihydroorotate. (S)-Dihydroorotate + H2O <=> N-Carbamoyl-L-aspartate (R01993, EC 3.5.2.3). Catalysed by dihydroorotase: FrondiHNR_07265.
Step 4: (S)-Dihydroorotate => Orotate. (S)-Dihydroorotate + Quinone <=> Orotate + Hydroquinone (R01868, EC 1.3.5.2). Catalysed by dihydroorotate dehydrogenase: FrondiHNR_07020.
Step 5: Orotate + 5-Phospho-alpha-D-ribose 1-diphosphate => Orotidine 5'-phosphate. Orotidine 5'-phosphate + Diphosphate <=> Orotate + 5-Phospho-alpha-D-ribose 1-diphosphate (R01870, EC 2.4.2.10). Catalysed by orotate phosphoribosyltransferase: pyrE (FrondiHNR_01015).
Step 6: Orotidine 5'-phosphate => UMP. Orotidine 5'-phosphate <=> UMP + CO2 (R00965, EC 4.1.1.23). Catalysed by orotidine-5'-phosphate decarboxylase: pyrF (FrondiHNR_07245).

Molybdenum cofactor biosynthesis, GTP => molybdenum cofactor (module M00880, partly present):
Step 1: GTP => (8S)-3',8-Cyclo-7,8-dihydroguanosine 5'-triphosphate. GTP + S-Adenosyl-L-methionine + Reduced acceptor <=> (8S)-3',8-Cyclo-7,8-dihydroguanosine 5'-triphosphate + 5'-Deoxyadenosine + L-Methionine + Acceptor (R09394, EC 4.1.99.22). Catalysed by GTP 3',8-cyclase: moaA (FrondiHNR_08845).
Step 2: (8S)-3',8-Cyclo-7,8-dihydroguanosine 5'-triphosphate => Precursor Z. (8S)-3',8-Cyclo-7,8-dihydroguanosine 5'-triphosphate + H2O <=> Precursor Z + Diphosphate (R11372, EC 4.6.1.17). Catalysed by cyclic pyranopterin monophosphate synthase: moaC (FrondiHNR_08825).
Step 3: Precursor Z => Molybdopterin. Precursor Z + 2 Thiocarboxy-[sulfur-carrier protein] <=> Molybdopterin + 2 Sulfur-carrier protein (R09395, EC 2.8.1.12). Catalysed by molybdopterin synthase catalytic subunit: FrondiHNR_08850.
Step 4: Molybdopterin => Adenylated molybdopterin. Reaction R09726.
Step 5: Adenylated molybdopterin => Molybdoenzyme molybdenum cofactor. Adenylated molybdopterin + Molybdate <=> Molybdoenzyme molybdenum cofactor + AMP + H2O (R09735, EC 2.10.1.1). Catalysed by molybdopterin molybdotransferase: FrondiHNR_08820.

C1-unit interconversion, prokaryotes (module M00140, partly present):
Step 1: Tetrahydrofolate => 5,10-Methylenetetrahydrofolate. 5,10-Methylenetetrahydrofolate + Glycine + H2O <=> Tetrahydrofolate + L-Serine (R00945, EC 2.1.2.1). Catalysed by glycine hydroxymethyltransferase: glyA (FrondiHNR_03665).
Step 2: 5,10-Methylenetetrahydrofolate <=> 5,10-Methenyltetrahydrofolate. 5,10-Methylenetetrahydrofolate + NADP+ <=> 5,10-Methenyltetrahydrofolate + NADPH (R01220, EC 1.5.1.5). Catalysed by methylenetetrahydrofolate dehydrogenase (NADP+) / methenyltetrahydrofolate cyclohydrolase: FrondiHNR_03670.
Step 3: 5,10-Methenyltetrahydrofolate <=> 10-Formyltetrahydrofolate. 5,10-Methenyltetrahydrofolate + H2O <=> 10-Formyltetrahydrofolate + H+ (R01655, EC 3.5.4.9). Catalysed by methylenetetrahydrofolate dehydrogenase (NADP+) / methenyltetrahydrofolate cyclohydrolase: FrondiHNR_03670.
Step 4: 10-Formyltetrahydrofolate => Tetrahydrofolate. Reaction R00943.

Further reactions:
* Malonyl-[acp] methyl ester => 3-Ketoglutaryl-[acp] methyl ester. Malonyl-[acp] methyl ester + Malonyl-[acyl-carrier protein] <=> 3-Ketoglutaryl-[acp] methyl ester + CO2 + Acyl-carrier protein (R10115, EC 2.3.1.179). Catalysed by 3-oxoacyl-[acyl-carrier-protein] synthase II: FrondiHNR_06485.
* 3-Ketoglutaryl-[acp] methyl ester => 3-Hydroxyglutaryl-[acp] methyl ester. 3-Ketoglutaryl-[acp] methyl ester + NADPH + H+ <=> 3-Hydroxyglutaryl-[acp] methyl ester + NADP+ (R10116, EC 1.1.1.100). Catalysed by 3-oxoacyl-[acyl-carrier protein] reductase: FrondiHNR_00170, FrondiHNR_02375.
* Glutaryl-[acp] methyl ester => 3-Ketopimeloyl-[acp] methyl ester. Glutaryl-[acp] methyl ester + Malonyl-[acyl-carrier protein] <=> 3-Ketopimeloyl-[acp] methyl ester + CO2 + Acyl-carrier protein (R10119, EC 2.3.1.179). Catalysed by 3-oxoacyl-[acyl-carrier-protein] synthase II: FrondiHNR_06485.
* 3-Ketopimeloyl-[acp] methyl ester => 3-Hydroxypimeloyl-[acp] methyl ester. 3-Ketopimeloyl-[acp] methyl ester + NADPH + H+ <=> 3-Hydroxypimeloyl-[acp] methyl ester + NADP+ (R10120, EC 1.1.1.100). Catalysed by 3-oxoacyl-[acyl-carrier protein] reductase: FrondiHNR_00170, FrondiHNR_02375.
* 1-Deoxy-D-xylulose 5-phosphate + Iminoglycine + Thiocarboxy-[sulfur-carrier protein] => 2-[(2R,5Z)-2-Carboxy-4-methylthiazol-5(2H)-ylidene]ethyl phosphate. 1-Deoxy-D-xylulose 5-phosphate + Iminoglycine + Thiocarboxy-[sulfur-carrier protein] <=> 2-[(2R,5Z)-2-Carboxy-4-methylthiazol-5(2H)-ylidene]ethyl phosphate + Sulfur-carrier protein + 2 H2O (R10247, EC 2.8.1.10). Catalysed by thiazole synthase: FrondiHNR_08160.
* 4-Amino-5-hydroxymethyl-2-methylpyrimidine diphosphate + 2-(2-Carboxy-4-methylthiazol-5-yl)ethyl phosphate => Thiamin monophosphate. 4-Amino-5-hydroxymethyl-2-methylpyrimidine diphosphate + 2-(2-Carboxy-4-methylthiazol-5-yl)ethyl phosphate <=> Thiamin monophosphate + Diphosphate + CO2 (R10712, EC 2.5.1.3). Catalysed by thiamine-phosphate pyrophosphorylase: thiE (FrondiHNR_08135).
* Thiamin monophosphate => Thiamin diphosphate. ATP + Thiamin monophosphate <=> ADP + Thiamin diphosphate (R00617, EC 2.7.4.16). Catalysed by thiamine-monophosphate kinase: thiL (FrondiHNR_05655).
* 2-Methoxy-6-all-trans-polyprenyl-1,4-benzoquinol => 5-Methoxy-2-methyl-3-(all-trans-polyprenyl)benzene-1,4-diol. S-Adenosyl-L-methionine + 2-Methoxy-6-all-trans-polyprenyl-1,4-benzoquinol <=> S-Adenosyl-L-homocysteine + 5-Methoxy-2-methyl-3-(all-trans-polyprenyl)benzene-1,4-diol (R09737, EC 2.1.1.201). Catalysed by demethylmenaquinone methyltransferase / 2-methoxy-6-polyprenyl-1,4-benzoquinol methylase: FrondiHNR_11935.
* Nicotinate D-ribonucleotide => Deamino-NAD+. ATP + Nicotinate D-ribonucleotide <=> Diphosphate + Deamino-NAD+ (R03005, EC 2.7.7.18). Catalysed by nicotinate-nucleotide adenylyltransferase: nadD (FrondiHNR_07160).
* Deamino-NAD+ => NAD+. ATP + Deamino-NAD+ + Ammonia <=> AMP + Diphosphate + NAD+ (R00189, EC 6.3.1.5). Catalysed by NAD+ synthase: nadE (FrondiHNR_08125).
* Glycine => Iminoglycine. Glycine + Oxygen <=> Iminoglycine + Hydrogen peroxide (R07463, EC 1.4.3.19). Catalysed by glycine oxidase: FrondiHNR_08170.
* D-Fructose 6-phosphate => D-Mannose 6-phosphate. D-Mannose 6-phosphate <=> D-Fructose 6-phosphate (R00772, EC 5.3.1.8). Catalysed by mannose-6-phosphate isomerase: manA (FrondiHNR_04055).
* D-Glucose 1-phosphate => UDP-glucose. UTP + D-Glucose 1-phosphate <=> Diphosphate + UDP-glucose (R00289, EC 2.7.7.9). Catalysed by UTP--glucose-1-phosphate uridylyltransferase: galU (FrondiHNR_04260).
* UDP-glucose => UDP-glucuronate. UDP-glucose + H2O + 2 NAD+ <=> UDP-glucuronate + 2 NADH + 2 H+ (R00286, EC 1.1.1.22). Catalysed by UDPglucose 6-dehydrogenase: FrondiHNR_04300.
* 2-Oxo-3-hydroxy-4-phosphobutanoate <=> O-Phospho-4-hydroxy-L-threonine. O-Phospho-4-hydroxy-L-threonine + 2-Oxoglutarate <=> 2-Oxo-3-hydroxy-4-phosphobutanoate + L-Glutamate (R05085, EC 2.6.1.52). Catalysed by phosphoserine aminotransferase: serC (FrondiHNR_11125).
* Thiamin monophosphate => Thiamine. Thiamin monophosphate + H2O <=> Thiamine + Orthophosphate (R02135, EC 3.1.3.1). Catalysed by alkaline phosphatase: phoA.
* L-Valine <=> 3-Methyl-2-oxobutanoic acid. L-Valine + 2-Oxoglutarate <=> 3-Methyl-2-oxobutanoic acid + L-Glutamate (R01214, EC 2.6.1.42). Catalysed by branched-chain amino acid aminotransferase: FrondiHNR_02775.
* 3-Aminopropanal => beta-Alanine. 3-Aminopropanal + NAD+ + H2O <=> beta-Alanine + NADH + H+ (R00904, EC 1.2.1.3). Catalysed by aldehyde dehydrogenase (NAD+): FrondiHNR_10410.
* D-Ribose 5-phosphate + D-Glyceraldehyde 3-phosphate + L-Glutamine => Pyridoxal phosphate. D-Ribose 5-phosphate + D-Glyceraldehyde 3-phosphate + L-Glutamine <=> Pyridoxal phosphate + L-Glutamate + 3 H2O + Orthophosphate (R10089, EC 4.3.3.6). Catalysed by pyridoxal 5'-phosphate synthase pdxS subunit: pdxS (FrondiHNR_12565); pyridoxal 5'-phosphate synthase pdxT subunit: pdxT (FrondiHNR_12560).
* Chorismate => 4-Amino-4-deoxychorismate. Chorismate + L-Glutamine <=> 4-Amino-4-deoxychorismate + L-Glutamate (R01716, EC 2.6.1.85). Catalysed by para-aminobenzoate synthetase component II: FrondiHNR_00090, FrondiHNR_00770; para-aminobenzoate synthetase: FrondiHNR_00765.
* 4-Amino-4-deoxychorismate => 4-Aminobenzoate. 4-Amino-4-deoxychorismate <=> 4-Aminobenzoate + Pyruvate (R05553, EC 4.1.3.38). Catalysed by 4-amino-4-deoxychorismate lyase: FrondiHNR_03645.
* Phylloquinone => Phylloquinol. Phylloquinone + NADH + H+ <=> Phylloquinol + NAD+ (R03816, EC 1.6.5.2). Catalysed by NAD(P)H dehydrogenase (quinone): FrondiHNR_09340.
* Heme => Heme O. Heme + H2O + trans,trans-Farnesyl diphosphate <=> Heme O + Diphosphate (R07411, EC 2.5.1.141). Catalysed by heme o synthase: cyoE (FrondiHNR_04565), FrondiHNR_06755.
* Heme O => Heme A. Heme O + H2O + 2 Acceptor <=> Heme A + 2 Reduced acceptor (R07412, EC 1.17.99.9). Catalysed by heme a synthase: FrondiHNR_06760.
* GTP => 7,8-Dihydroneopterin 3'-triphosphate. GTP + H2O <=> 7,8-Dihydroneopterin 3'-triphosphate + Formate (R00424, EC 3.5.4.16). Catalysed by GTP cyclohydrolase IA: folE.
* 4-Methyl-5-(2-phosphooxyethyl)thiazole + 4-Amino-5-hydroxymethyl-2-methylpyrimidine diphosphate => Thiamin monophosphate. 4-Amino-5-hydroxymethyl-2-methylpyrimidine diphosphate + 4-Methyl-5-(2-phosphooxyethyl)thiazole <=> Diphosphate + Thiamin monophosphate (R03223, EC 2.5.1.3). Catalysed by thiamine-phosphate pyrophosphorylase: thiE.
* Menaquinone => Menaquinol. Menaquinone + H+ + NADH <=> Menaquinol + NAD+ (R02964, EC 1.6.5.2). Catalysed by NAD(P)H dehydrogenase (quinone): FrondiHNR_09340.
* NAD+ => NADP+. ATP + NAD+ <=> ADP + NADP+ (R00104, EC 2.7.1.23). Catalysed by NAD+ kinase: FrondiHNR_09000.
* Dihydrofolate <=> Folate. Dihydrofolate + NAD+ <=> Folate + NADH + H+ (R02235, EC 1.5.1.3). Catalysed by dihydrofolate reductase: FrondiHNR_01940.
* Folate => Tetrahydrofolate. Tetrahydrofolate + 2 NAD+ <=> Folate + 2 NADH + 2 H+ (R00937, EC 1.5.1.3). Catalysed by dihydrofolate reductase: FrondiHNR_01940.
* Tetrahydrofolate <=> THF-L-glutamate. ATP + Tetrahydrofolate + L-Glutamate <=> ADP + Orthophosphate + THF-L-glutamate (R00942, EC 6.3.2.17). Catalysed by dihydrofolate synthase / folylpolyglutamate synthase: FrondiHNR_07215.
* Folate => Tetrahydrofolate. Tetrahydrofolate + 2 NADP+ <=> Folate + 2 NADPH + 2 H+ (R00940, EC 1.5.1.3). Catalysed by dihydrofolate reductase: FrondiHNR_01940.
* Dihydrofolate <=> Folate. Dihydrofolate + NADP+ <=> Folate + NADPH + H+ (R02236, EC 1.5.1.3). Catalysed by dihydrofolate reductase: FrondiHNR_01940.
* Thiamine => 5-(2-Hydroxyethyl)-4-methylthiazole + 4-Amino-5-hydroxymethyl-2-methylpyrimidine. Thiamine + H2O <=> 4-Amino-5-hydroxymethyl-2-methylpyrimidine + 5-(2-Hydroxyethyl)-4-methylthiazole + H+ (R02133, EC 3.5.99.2). Catalysed by thiaminase (transcriptional activator TenA): FrondiHNR_08175.
* Enzyme N6-(dihydrolipoyl)lysine <=> Enzyme N6-(lipoyl)lysine. Enzyme N6-(dihydrolipoyl)lysine + NAD+ <=> Enzyme N6-(lipoyl)lysine + NADH + H+ (R07618, EC 1.8.1.4). Catalysed by dihydrolipoyl dehydrogenase: lpdA (FrondiHNR_06635).
* Pyridoxal <=> Pyridoxal phosphate. ATP + Pyridoxal <=> ADP + Pyridoxal phosphate (R00174, EC 2.7.1.35). Catalysed by pyridoxine kinase: FrondiHNR_09845.
* L-Methionine => S-Adenosyl-L-methionine. Orthophosphate + Diphosphate + S-Adenosyl-L-methionine <=> ATP + L-Methionine + H2O (R00177, EC 2.5.1.6). Catalysed by S-adenosylmethionine synthetase: metK (FrondiHNR_07230).
* Nicotinamide => Nicotinate. Nicotinamide + H2O <=> Nicotinate + Ammonia (R01268, EC 3.5.1.19). Catalysed by nicotinamidase/pyrazinamidase: FrondiHNR_11530.
* Nicotinate => Nicotinate D-ribonucleotide. Nicotinate D-ribonucleotide + Diphosphate + ADP + Orthophosphate <=> Nicotinate + 5-Phospho-alpha-D-ribose 1-diphosphate + ATP + H2O + H+ (R01724, EC 6.3.4.21). Catalysed by nicotinate phosphoribosyltransferase: FrondiHNR_10325.
* Pyridoxine <=> Pyridoxine phosphate. ATP + Pyridoxine <=> ADP + Pyridoxine phosphate (R01909, EC 2.7.1.35). Catalysed by pyridoxine kinase: FrondiHNR_09845.
* L-Cysteine => [Enzyme]-S-sulfanylcysteine. [Enzyme]-cysteine + L-Cysteine <=> [Enzyme]-S-sulfanylcysteine + L-Alanine (R07460, EC 2.8.1.7). Catalysed by cysteine desulfurase: FrondiHNR_05875.
* Octanoic acid => [Lipoyl-carrier protein E2]-N6-octanoyl-L-lysine. ATP + Octanoic acid + Lipoyl-carrier protein E2 <=> [Lipoyl-carrier protein E2]-N6-octanoyl-L-lysine + AMP + Diphosphate (R12429, EC 6.3.1.20). Catalysed by lipoate---protein ligase: FrondiHNR_12670.
* 7,8-Dihydrobiopterin => Tetrahydrobiopterin. Tetrahydrobiopterin + NADP+ <=> 7,8-Dihydrobiopterin + NADPH + H+ (R11765, EC 1.5.1.3). Catalysed by dihydrofolate reductase: FrondiHNR_01940.
* THF-polyglutamate <=> THF-polyglutamate. ATP + THF-polyglutamate(n) + L-Glutamate <=> ADP + Orthophosphate + THF-polyglutamate(n+1) (R04241, EC 6.3.2.17). Catalysed by dihydrofolate synthase / folylpolyglutamate synthase: FrondiHNR_07215.

Modules complete in this genome:
* Tetrahydrofolate biosynthesis, GTP => THF (M00126)
* Adenine ribonucleotide biosynthesis, IMP => ADP,ATP (M00049)
* Pyrimidine ribonucleotide biosynthesis, UMP => UDP/UTP,CDP/CTP (M00052)
* Coenzyme A biosynthesis, pantothenate => CoA (M00120)
* Lipoic acid biosynthesis, plants and bacteria, octanoyl-ACP => dihydrolipoyl-E2/H (M00881)
* Pyridoxal phosphate biosynthesis, R5P + glyceraldehyde-3P + glutamine => pyridoxal-P (M00916)
